Streptomycin biosynthesis in Paenibacillus polymyxa
Subsystem of Paenibacillus_polymyxa_IIF5SW_B3 (RamanLab/Metabolic-Modelling-of-the-ISS-Microbiome), a genome-scale metabolic model of Paenibacillus polymyxa. It holds 7 reactions and 11 genes.
The model file names no subsystems; reactions are grouped by the subsystem or pathway that their identifiers have in BiGG, VMH, KEGG or MetaCyc, so a group may be only a fragment of its pathway.

1. dTTP:alpha-D-glucose-1-phosphate thymidylyltransferase (rxn01675_c0), EC 2.7.7.24
   Glucose-1-phosphate + TTP <=> PPi + dTDPglucose  (cytosol)
   Genes: HUN97_14250 and HUN97_18055

2. dTDPglucose 4,6-hydro-lyase (rxn01997_c0), EC 4.2.1.46
   dTDPglucose => H2O + dTDP-4-oxo-6-deoxy-D-glucose  (cytosol)
   Genes: HUN97_14240

3. dTDP-4-dehydro-6-deoxy-D-glucose 3,5-epimerase (rxn02000_c0), EC 5.1.3.13
   dTDP-4-oxo-6-deoxy-D-glucose <=> dTDP-4-oxo-L-rhamnose  (cytosol)
   Genes: HUN97_14245

4. dTDP-6-deoxy-L-mannose:NADP+ 4-oxidoreductase (rxn02003_c0), EC 1.1.1.133
   NADP + dTDP-rhamnose <=> NADPH + H+ + dTDP-4-oxo-L-rhamnose  (cytosol)
   Genes: HUN97_14235 and HUN97_18000

5. 1D-myo-Inositol 3-phosphate phosphohydrolase (rxn00883_c0), EC 3.1.3.25
   H2O + Inositol 3-phosphate => Phosphate + L-Inositol  (cytosol)
   Genes: HUN97_22275

6. myo-Inositol:NAD+ 2-oxidoreductase (rxn00879_c0), EC 1.1.1.18
   NAD + L-Inositol <=> NADH + H+ + 2-Inosose  (cytosol)
   Genes: HUN97_23960 and HUN97_13955 and HUN97_21325

7. ATP:D-glucose 6-phosphotransferase (rxn00216_c0), EC 2.7.1.1, 2.7.1.2
   ATP + D-Glucose <=> ADP + H+ + D-glucose-6-phosphate  (cytosol)
   Genes: HUN97_20760

Genes: HUN97_14245, HUN97_14240, HUN97_23960, HUN97_13955, HUN97_21325, HUN97_14250, HUN97_18055, HUN97_22275, HUN97_20760, HUN97_14235, HUN97_18000